Cardiolipin Biosynthesis CL(i-12:0/18:0/23:0/24:0) (SMP0320309)

Organism: Mus musculus
Category: Metabolite Pathway / Metabolic

Description:
Cardiolipin (CL) is an important component of the inner mitochondrial membrane where it constitutes about 20% of the total lipid composition. It is essential for the optimal function of numerous enzymes that are involved in mitochondrial energy metabolism (Wikipedia). Cardiolipin biosynthesis occurs mainly in the mitochondria, but there also exists an alternative synthesis route for CDP-diacylglycerol that takes place in the endoplasmic reticulum. This second route may supplement this pathway. All membrane-localized enzymes are coloured dark green in the image. First, dihydroxyacetone phosphate (or glycerone phosphate) from glycolysis is used by the cytosolic enzyme glycerol-3-phosphate dehydrogenase [NAD(+)] to synthesize sn-glycerol 3-phosphate. Second, the mitochondrial outer membrane enzyme glycerol-3-phosphate acyltransferase esterifies an acyl-group to the sn-1 position of sn-glycerol 3-phosphate to form 1-acyl-sn-glycerol 3-phosphate (lysophosphatidic acid or LPA). Third, the enzyme 1-acyl-sn-glycerol-3-phosphate acyltransferase converts LPA into phosphatidic acid (PA or 1,2-diacyl-sn-glycerol 3-phosphate) by esterifying an acyl-group to the sn-2 position of the glycerol backbone. PA is then transferred to the inner mitochondrial membrane to continue cardiolipin synthesis. Fourth, magnesium-dependent phosphatidate cytidylyltransferase catalyzes the conversion of PA into CDP-diacylglycerol. Fifth, CDP-diacylglycerol--glycerol-3-phosphate 3-phosphatidyltransferase synthesizes phosphatidylglycerophosphate (PGP). Sixth, phosphatidylglycerophosphatase and protein-tyrosine phosphatase dephosphorylates PGP to form phosphatidylglycerol (PG). Last, cardiolipin synthase catalyzes the synthesis of cardiolipin by transferring a phosphatidyl group from a second CDP-diacylglycerol to PG. It requires a divalent metal cation cofactor.

References:
PMID 3027100, PMID 3755721, PMID 3015943, PMID 1721057, PMID 16682971, PMID 16141072